GCF_902652195.1 (pascalaldo/bigg_models_data): Murein Biosynthesis
Organism: an organism or community that the file does not name
10 reactions and 6 genes.
The model file names no subsystems; reactions are grouped by the subsystem or pathway that their identifiers have in BiGG, VMH, KEGG or MetaCyc, so a group may be only a fragment of its pathway.

1. Murein D,D-carboxypeptidase (murein5p3p) (periplasm), EC 3.4.16.4
   H2O + Two linked disacharide pentapeptide and tripeptide murein units (uncrosslinked, middle of chain) → D-Alanine + Two linked disacharide tetrapeptide and tripeptide murein units (uncrosslinked, middle of chain)  (periplasm)
   Genes: CLOINNGCF_902652195_17810
   MetaNetX MNXR143209

2. Murein polymerizing transglycosylase
   2 Undecaprenyl-diphospho-N-acetylmuramoyl-(N-acetylglucosamine)-L-ala-D-glu-meso-2,6-diaminopimeloyl-D-ala-D-ala [cytosol] → 2 H+ [cytosol] + Two linked disacharide pentapeptide murein units (uncrosslinked, middle of chain) [periplasm] + 2 Undecaprenyl diphosphate [cytosol]
   Genes: CLOINNGCF_902652195_01600 or CLOINNGCF_902652195_06215 or CLOINNGCF_902652195_10815 or CLOINNGCF_902652195_19085 or CLOINNGCF_902652195_19850 or (CLOINNGCF_902652195_01600 and CLOINNGCF_902652195_19850) or (CLOINNGCF_902652195_06215 and CLOINNGCF_902652195_10815) or (CLOINNGCF_902652195_06215 and CLOINNGCF_902652195_19850)
   MetaNetX MNXR143249

3. Murein crosslinking transpeptidase 1A:(A2pm->D-ala) (periplasm)
   Two linked disacharide pentapeptide murein units (uncrosslinked, middle of chain) → D-Alanine + Two disacharide linked murein units, pentapeptide crosslinked tetrapeptide (A2pm->D-ala) (middle of chain)  (periplasm)
   Genes: CLOINNGCF_902652195_10815 or CLOINNGCF_902652195_19850
   MetaNetX MNXR101426

4. Murein D,D-carboxypeptidase (murein5px4p) (periplasm), EC 3.4.16.4
   H2O + Two disacharide linked murein units, pentapeptide crosslinked tetrapeptide (A2pm->D-ala) (middle of chain) → D-Alanine + Two disacharide linked murein units, tetrapeptide corsslinked tetrapeptide (A2pm->D-ala) (middle of chain)  (periplasm)
   Genes: CLOINNGCF_902652195_17810
   MetaNetX MNXR143206

5. Murein crosslinking transpeptidase 1B:(A2pm->A2pm) (periplasm)
   Two linked disacharide pentapeptide murein units (uncrosslinked, middle of chain) → D-Alanyl-D-alanine + Two disacharide linked murein units, pentapeptide corsslinked tripeptide (A2pm->A2pm) (middle of chain)  (periplasm)
   Genes: CLOINNGCF_902652195_10815 or CLOINNGCF_902652195_19850
   MetaNetX MNXR143204

6. Murein D,D-carboxypeptidase (murein5p5p) (periplasm), EC 3.4.16.4
   H2O + Two linked disacharide pentapeptide murein units (uncrosslinked, middle of chain) → D-Alanine + Two linked disacharide pentapeptide and tetrapeptide murein units (uncrosslinked, middle of chain)  (periplasm)
   Genes: CLOINNGCF_902652195_17810
   MetaNetX MNXR101431

7. Murein D,D-carboxypeptidase (murein5p4p) (periplasm), EC 3.4.16.4
   H2O + Two linked disacharide pentapeptide and tetrapeptide murein units (uncrosslinked, middle of chain) → D-Alanine + Two linked disacharide tetrapeptide murein units (uncrosslinked, middle of chain)  (periplasm)
   Genes: CLOINNGCF_902652195_17810
   MetaNetX MNXR143208

8. Murein polymerizing transglycosylase 2 (three linked units)
   Two linked disacharide pentapeptide murein units (uncrosslinked, middle of chain) [periplasm] + Undecaprenyl-diphospho-N-acetylmuramoyl-(N-acetylglucosamine)-L-ala-D-glu-meso-2,6-diaminopimeloyl-D-ala-D-ala [cytosol] → H+ [cytosol] + Three linked disacharide pentapeptide murein units (uncrosslinked, middle of chain) [periplasm] + Undecaprenyl diphosphate [cytosol]
   Genes: CLOINNGCF_902652195_01600 or CLOINNGCF_902652195_06215 or CLOINNGCF_902652195_10815 or CLOINNGCF_902652195_19850 or (CLOINNGCF_902652195_01600 and CLOINNGCF_902652195_19850) or (CLOINNGCF_902652195_06215 and CLOINNGCF_902652195_10815) or (CLOINNGCF_902652195_06215 and CLOINNGCF_902652195_19850)
   MetaNetX MNXR143250

9. Murein crosslinking transpeptidase 1A:(A2pm->D-ala) (periplasm)
   Three linked disacharide pentapeptide murein units (uncrosslinked, middle of chain) → 2 D-Alanine + Three disacharide linked murein units (pentapeptide crosslinked tetrapeptide (A2pm->D-ala) tetrapeptide corsslinked tetrapeptide (A2pm->D-ala)) (middle of chain)  (periplasm)
   Genes: CLOINNGCF_902652195_10815 or CLOINNGCF_902652195_19850
   MetaNetX MNXR143205

10. Murein D,D-carboxypeptidase (murein5px4px4p) (periplasm), EC 3.4.16.4
   H2O + Three disacharide linked murein units (pentapeptide crosslinked tetrapeptide (A2pm->D-ala) tetrapeptide corsslinked tetrapeptide (A2pm->D-ala)) (middle of chain) → D-Alanine + Three disacharide linked murein units (tetrapeptide crosslinked tetrapeptide (A2pm->D-ala) & tetrapeptide corsslinked tetrapeptide (A2pm->D-ala)) (middle of chain)  (periplasm)
   Genes: CLOINNGCF_902652195_17810
   MetaNetX MNXR143207

Genes: CLOINNGCF_902652195_10815, CLOINNGCF_902652195_19850, CLOINNGCF_902652195_17810, CLOINNGCF_902652195_01600, CLOINNGCF_902652195_06215, CLOINNGCF_902652195_19085